# Cardiolipin Biosynthesis CL(22:6(4Z,7Z,10Z,13Z,16Z,19Z)/18:1(9Z)/22:5(4Z,7Z,10Z,13Z,16Z)/22:5(7Z,10Z,13Z,16Z,19Z)) (SMP0323395)

Organism: Mus musculus
Category: Metabolite Pathway / Metabolic

## Description
Cardiolipin (CL) is an important component of the inner mitochondrial membrane where it constitutes about 20% of the total lipid composition. It is essential for the optimal function of numerous enzymes that are involved in mitochondrial energy metabolism (Wikipedia). Cardiolipin biosynthesis occurs mainly in the mitochondria, but there also exists an alternative synthesis route for CDP-diacylglycerol that takes place in the endoplasmic reticulum. This second route may supplement this pathway. All membrane-localized enzymes are coloured dark green in the image. First, dihydroxyacetone phosphate (or glycerone phosphate) from glycolysis is used by the cytosolic enzyme glycerol-3-phosphate dehydrogenase [NAD(+)] to synthesize sn-glycerol 3-phosphate. Second, the mitochondrial outer membrane enzyme glycerol-3-phosphate acyltransferase esterifies an acyl-group to the sn-1 position of sn-glycerol 3-phosphate to form 1-acyl-sn-glycerol 3-phosphate (lysophosphatidic acid or LPA). Third, the enzyme 1-acyl-sn-glycerol-3-phosphate acyltransferase converts LPA into phosphatidic acid (PA or 1,2-diacyl-sn-glycerol 3-phosphate) by esterifying an acyl-group to the sn-2 position of the glycerol backbone. PA is then transferred to the inner mitochondrial membrane to continue cardiolipin synthesis. Fourth, magnesium-dependent phosphatidate cytidylyltransferase catalyzes the conversion of PA into CDP-diacylglycerol. Fifth, CDP-diacylglycerol--glycerol-3-phosphate 3-phosphatidyltransferase synthesizes phosphatidylglycerophosphate (PGP). Sixth, phosphatidylglycerophosphatase and protein-tyrosine phosphatase dephosphorylates PGP to form phosphatidylglycerol (PG). Last, cardiolipin synthase catalyzes the synthesis of cardiolipin by transferring a phosphatidyl group from a second CDP-diacylglycerol to PG. It requires a divalent metal cation cofactor.

## References
PMID 3027100, PMID 3755721, PMID 3015943, PMID 1721057, PMID 16682971, PMID 16141072